seed.pwy442 in an organism or community that the file does not name
Subsystem of Bacillota_E_sp_3 (MetabioinfomicsLab/Sanguineti_2025_code), a genome-scale metabolic model of an organism or community that the file does not name. It holds 8 reactions and 2 genes.

1. ATP:NAD+ 2'-phosphotransferase, EC 2.7.1.23
   ATP + NAD => ADP + H+ + NADP  (cytosol)
   Genes: mca_mca_bin_173119_contig_115207_3_779

2. ATP:nicotinamide-nucleotide adenylyltransferase, EC 2.7.7.18
   ATP + Nicotinamide ribonucleotide <=> NAD + PPi  (cytosol)
   Genes: mca_mca_bin_173119_contig_164287_2142_2741

3. ATP:nicotinamide-nucleotide adenylyltransferase, EC 2.7.7.18
   ATP + Nicotinate ribonucleotide <=> PPi + Deamido-NAD  (cytosol)
   Genes: mca_mca_bin_173119_contig_164287_2142_2741

4. NAD kinase (GTP), EC 2.7.1.23
   NAD + GTP => H+ + NADP + GDP  (cytosol)
   Genes: mca_mca_bin_173119_contig_115207_3_779

5. NAD kinase (dATP), EC 2.7.1.23
   NAD + dATP => H+ + NADP + dADP  (cytosol)
   Genes: mca_mca_bin_173119_contig_115207_3_779

6. NAD kinase (dGTP), EC 2.7.1.23
   NAD + dGTP => H+ + NADP + dGDP  (cytosol)
   Genes: mca_mca_bin_173119_contig_115207_3_779

7. NAD kinase (dCTP), EC 2.7.1.23
   NAD + dCTP => H+ + NADP + dCDP  (cytosol)
   Genes: mca_mca_bin_173119_contig_115207_3_779

8. NAD kinase (dTTP), EC 2.7.1.23
   NAD + TTP => H+ + NADP + dTDP  (cytosol)
   Genes: mca_mca_bin_173119_contig_115207_3_779

Genes: mca_mca_bin_173119_contig_115207_3_779, mca_mca_bin_173119_contig_164287_2142_2741